# Cardiolipin Biosynthesis CL(18:2(9Z,12Z)/22:5(7Z,10Z,13Z,16Z,19Z)/18:4(6Z,9Z,12Z,15Z)/20:2(11Z,14Z)) (SMP0659288)

Organism: Rattus norvegicus
Category: Metabolite Pathway / Metabolic

## Description
Cardiolipin (CL) is an important component of the inner mitochondrial membrane where it constitutes about 20% of the total lipid composition. It is essential for the optimal function of numerous enzymes that are involved in mitochondrial energy metabolism (Wikipedia). Cardiolipin biosynthesis occurs mainly in the mitochondria, but there also exists an alternative synthesis route for CDP-diacylglycerol that takes place in the endoplasmic reticulum. This second route may supplement this pathway. All membrane-localized enzymes are coloured dark green in the image. First, dihydroxyacetone phosphate (or glycerone phosphate) from glycolysis is used by the cytosolic enzyme glycerol-3-phosphate dehydrogenase [NAD(+)] to synthesize sn-glycerol 3-phosphate. Second, the mitochondrial outer membrane enzyme glycerol-3-phosphate acyltransferase esterifies an acyl-group to the sn-1 position of sn-glycerol 3-phosphate to form 1-acyl-sn-glycerol 3-phosphate (lysophosphatidic acid or LPA). Third, the enzyme 1-acyl-sn-glycerol-3-phosphate acyltransferase converts LPA into phosphatidic acid (PA or 1,2-diacyl-sn-glycerol 3-phosphate) by esterifying an acyl-group to the sn-2 position of the glycerol backbone. PA is then transferred to the inner mitochondrial membrane to continue cardiolipin synthesis. Fourth, magnesium-dependent phosphatidate cytidylyltransferase catalyzes the conversion of PA into CDP-diacylglycerol. Fifth, CDP-diacylglycerol--glycerol-3-phosphate 3-phosphatidyltransferase synthesizes phosphatidylglycerophosphate (PGP). Sixth, phosphatidylglycerophosphatase and protein-tyrosine phosphatase dephosphorylates PGP to form phosphatidylglycerol (PG). Last, cardiolipin synthase catalyzes the synthesis of cardiolipin by transferring a phosphatidyl group from a second CDP-diacylglycerol to PG. It requires a divalent metal cation cofactor.

## References
PMID 15057822, PMID 22673903, PMID 15489334, PMID 15632090